Cyanoamino acid metabolism in Mycobacterium tuberculosis KZN 4207
Subsystem of Path2Models BMID000000141984, a genome-scale metabolic model of Mycobacterium tuberculosis KZN 4207. It holds 10 reactions and 13 genes.
The model assigns no subsystems; reactions are grouped by the KEGG pathway of their KEGG reaction, so a group may be only a fragment of its pathway. Arrows are two-way because the pipeline did not curate directions.

1. 5,10-Methylenetetrahydrofolate:glycine hydroxymethyltransferase, EC 2.1.2.1
   (6R)-5,10-methylenetetrahydrofolate + H2O + glycine <=> L-serine + (6S)-5,6,7,8-tetrahydrofolate  (intracellular)
   Genes: TBSG_00070 or TBSG_02907 or TBSG_01781 or MetaCyc_GH4Y_73_MONOMER or MetaCyc_GH4Y_2944_MONOMER

2. (5-Glutamyl)-peptide:amino-acid 5-glutamyltransferase, EC 2.3.2.2
   H2O + gamma-Glutamyl-beta-cyanoalanine <=> H(+) + 3-cyano-L-alaninate + L-glutamate  (intracellular)
   Genes: TBSG_00793 or TBSG_01591

3. gamma-Glutamyl-beta-aminopropiononitrile amidohydrolase, EC 2.3.2.2
   H2O + gamma-glutamyl-beta-aminopropiononitrile <=> β-aminopropionitrile + L-glutamate  (intracellular)
   Genes: TBSG_00793 or TBSG_01591

4. RXN-5341.c, EC 3.2.1.21
   H2O + linamarin <=> beta-D-glucose + 2-hydroxy-2-methylpropanenitrile  (intracellular)
   Genes: TBSG_00189 or MetaCyc_GH4Y_192_MONOMER

5. RXN-9674.c, EC 3.2.1.21
   beta-D-glucose + (2R)-2-hydroxy-2-methylbutanenitrile <=> lotaustralin + H2O  (intracellular)
   Genes: TBSG_00189 or MetaCyc_GH4Y_192_MONOMER

6. RXN-9588.c, EC 3.2.1.-, 3.2.1.21
   H2O + dhurrin <=> beta-D-glucose + (S)-4-hydroxymandelonitrile  (intracellular)
   Genes: TBSG_00189

7. amygdalin beta-glucosidase, EC 3.2.1.117, 3.2.1.21
   H2O + (R)-amygdalin <=> (R)-prunasin + D-glucopyranose  (intracellular)
   Genes: TBSG_00189

8. (R)-Prunasin beta-D-glucohydrolase, EC 3.2.1.118, 3.2.1.21
   H2O + (R)-prunasin <=> mandelonitrile + D-glucopyranose  (intracellular)
   Genes: TBSG_00189

9. L-Asparagine amidohydrolase, EC 3.5.1.1, 3.5.1.38, 3.5.5.4
   NH4(+) + L-aspartate(1-) <=> L-asparagine zwitterion + H2O  (intracellular)
   Genes: TBSG_02451 or TBSG_01791 or MetaCyc_GH4Y_2483_MONOMER

10. L-aspartate:ammonia ligase (AMP-forming), EC 6.3.1.1, 6.3.5.4
   H(+) + diphosphate(3-) + AMP + L-asparagine zwitterion <=> NH4(+) + ATP + L-aspartate(1-)  (intracellular)
   Genes: TBSG_01791 or TBSG_02451 or MetaCyc_GH4Y_1820_MONOMER

Genes: TBSG_02451, TBSG_01791, MetaCyc_GH4Y_2483_MONOMER, TBSG_00070, TBSG_02907, TBSG_01781, MetaCyc_GH4Y_73_MONOMER, MetaCyc_GH4Y_2944_MONOMER, TBSG_00793, TBSG_01591, TBSG_00189, MetaCyc_GH4Y_192_MONOMER, MetaCyc_GH4Y_1820_MONOMER